KBase model GCF_001767275.1: D-Arginine and D-ornithine metabolism
Organism: Pediococcus acidilactici
3 reactions.
The model file names no subsystems; reactions are grouped by the subsystem or pathway that their identifiers have in BiGG, VMH, KEGG or MetaCyc, so a group may be only a fragment of its pathway.

1. D-threo-2,4-diaminopentanoate:NAD+ oxidoreductase (deaminating), EC 1.4.1.12
   NADH + NH3 + H+ + 2-Amino-4-oxopentanoate => H2O + NAD + 2,4-Diaminopentanoate  (cytosol)

2. D-Ornithine 4,5-aminomutase, EC 5.4.3.5
   2,4-Diaminopentanoate => D-Ornithine  (cytosol)

3. ornithine racemase, EC 5.1.1.10, 5.1.1.12, 5.1.1.9
   D-Ornithine => Ornithine  (cytosol)